One subsystem of ReconX (opencobra/cobratoolbox), a genome-scale metabolic model of an organism or community that the file does not name: 33 reactions and 41 genes.

- H+ + S-adenosyl-L-methionine => CO2 + S-Adenosylmethioninamine in the cytosol. Adenosylmethionine decarboxylase (EC 4.1.1.50), encoded by '262.1'. PMID 2460457.
- H+ + L-argininium(1+) => CO2 + Agmatine in the mitochondrion. Arginine decarboxylase, mitochondrial (EC 4.1.1.19), encoded by '113451.1'. PMID 14752610.
- H2O + Agmatine => Putrescine + Urea in the mitochondrion. Agmatinase (m) (EC 3.5.3.11), encoded by '79814.1'. PMID 11804860, 11914032, 15028567, 15465778.
- dioxygen + D-proline => H+ + hydrogen peroxide + 1-pyrroline-2-carboxylate in the peroxisome. D-proline oxidase, perixosomal (EC 1.4.3.3), encoded by '1610.1'. PMID 16141519. MM. rat brain activity, presumed to be in mammalians
- L-glutamic 5-semialdehyde <=> H+ + H2O + 1-pyrroline-5-carboxylate in the mitochondrion. L glutamate 5 semialdehyde dehydratase  reversible  mitochondrial, encoded by ''. spontaneous reaction NCD
- 2 H+ + NADPH + 1-pyrroline-5-carboxylate => NADP+ + L-proline in the mitochondrion. Pyrroline-5-carboxylate reductase, mitochondria (EC 1.5.1.2), encoded by '(5831.1) or (5831.2)'.
- NAD+ + L-proline => 2 H+ + NADH + 1-pyrroline-5-carboxylate in the mitochondrion. Proline oxidase  NAD   mitochondrial (EC 1.5.1.2, 1.5.99.8), encoded by '5625.1'. PMID 10192398.
- 2 H+ + NADH + 1-pyrroline-5-carboxylate => NAD+ + L-proline in the mitochondrion. Pyrroline-5-carboxylate reductase (m) (EC 1.5.1.2), encoded by '(5831.1) or (5831.2)'. PRO1x is irreversible in the other direction
- FAD + L-proline => H+ + FADH2 + 1-pyrroline-5-carboxylate in the mitochondrion. Proline dehydrogenase (m) (EC 1.5.99.8), encoded by '5625.1'. PMID 10192398.
- NAD+ + trans-4-hydroxy-L-proline => 2 H+ + NADH + L-1-Pyrroline-3-hydroxy-5-carboxylate in the mitochondrion. L hydroxyproline dehydrogenase  NAD   mitochondrial (EC 1.5.1.12), encoded by '(8659.1) or (8659.2)'. PMID 12660328, 15849464.
- 2 H2O + NAD+ + L-1-Pyrroline-3-hydroxy-5-carboxylate => H+ + NADH + erythro-4-hydroxy-L-glutamate(1-) in the mitochondrion. L 1 pyrroline 3 hydroxy 5 carboxylate dehydrogenase (EC 1.5.1.12), encoded by '(8659.1) or (8659.2)'. PMID 12660328, 15849464, 500817.
- H2O + NAD+ + L-4-hydroxyglutamic semialdehyde <=> 2 H+ + NADH + erythro-4-hydroxy-L-glutamate(1-) in the mitochondrion. L 4 hydroxyglutamate semialdehyde dehydrogenase  mitochondrial (EC 1.5.1.12), encoded by '(8659.1) or (8659.2)'. PMID 15849464.
- erythro-4-hydroxy-L-glutamate(1-) + oxaloacetate(2-) => L-aspartate(1-) + 4-hydroxy-2-oxoglutarate(2-) in the mitochondrion. L-erythro-4-Hydroxyglutamate:2-oxoglutarate aminotransferase 2, mitochondrial (EC 2.6.1.21), encoded by '2806.1'. PMID 12660328, 15849464. NCD SAB oaa -> asp-L
- 4-hydroxy-2-oxoglutarate(2-) <=> pyruvate + glyoxylate in the mitochondrion. 2-dehydro-3-deoxy-phosphogluconate aldolase, mitochondrial (EC 4.1.2.14), encoded by ''. PMID 12660328, 14193832, 15849464, 9783918. IT rxn is done by 4.1.2.14 and 4.1.3.16 mitochondrial isozyme - NCD
- 2-oxoglutarate(2-) + erythro-4-hydroxy-L-glutamate(1-) => L-glutamate(1-) + 4-hydroxy-2-oxoglutarate(2-) in the mitochondrion. L erythro 4 Hydroxyglutamate2 oxoglutarate aminotransferase  mitochondrial (EC 2.6.1.1), encoded by '2806.1'. PMID 15849464.
- H+ + H2O + L-1-Pyrroline-3-hydroxy-5-carboxylate <=> L-4-hydroxyglutamic semialdehyde in the mitochondrion. L 1 Pyrroline 3 hydroxy 5 carboxylate spontaneous conversion to L 4 Hydroxyglutamate semialdehyde  mitochondrial, encoded by ''. PMID 12660328, 15849464. taken from KEGG map. No enzyme assigned, so assumed this is a non-enzymatic reaction. NCD
- phosphate + 5'-S-methyl-5'-thioadenosine => adenine + 5-Methylthio-5-deoxy-D-ribose 1-phosphate in the cytosol. 5  methylthioadenosine phosphorylase (EC 2.4.2.28), encoded by '4507.1'. PMID 16000004, 2543672, 3091600.
- 5-Methylthio-5-deoxy-D-ribose 1-phosphate <=> 5-Methylthio-5-deoxy-D-ribulose 1-phosphate in the cytosol. 5-methylthioribose-1-phosphate isomerase (EC 5.3.1.23), encoded by ''. PMID 2543672.
- 5-Methylthio-5-deoxy-D-ribulose 1-phosphate => H2O + 2,3-diketo-5-methylthio-1-phosphopentane in the cytosol. 5-Methylthio-5-deoxy-D-ribulose 1-phosphate dehydratase (EC 4.2.1.109), encoded by ''. PMID 2543672. JLR- Based on reaction given for B. subtilis (Sekowska A and A. Danchin paper(2002) )
- H2O + dioxygen + 2,3-diketo-5-methylthio-1-phosphopentane => 2 H+ + phosphate + formate + 2-keto-4-methylthiobutyrate in the cytosol. 2,3-diketo-5-methylthio-1-phosphopentane degradation reaction, encoded by ''. PMID 2543672. JLR- based on B. subtilis and K. pneumoniae reactions (not sure about the h2o and h)
- 2 H+ + L-glutamine + 2-keto-4-methylthiobutyrate => L-glutamate(1-) + L-methionine in the cytosol. 2-keto-4-methylthiobutyrate transamination, encoded by ''. PMID 2543672. JEM has this reaction as TNSUNK
- L-glutamate(1-) + 2-keto-4-methylthiobutyrate => 2-oxoglutarate(2-) + L-methionine in the cytosol. 2-keto-4-methylthiobutyrate transamination (EC 2.6.1.5, 2.6.1.57), encoded by ''. PMID 2543672.
- 2-oxoglutarate(2-) + erythro-4-hydroxy-L-glutamate(1-) => L-glutamate(1-) + 4-hydroxy-2-oxoglutarate(2-) in the cytosol. L erythro 4 Hydroxyglutamate2 oxoglutarate aminotransferase (EC 2.6.1.1), encoded by '2805.1'. PMID 13948827. NCD. measured in rat liver and activity is presumed to be in mammalians; substrate erythro-4-hydroxyglutamate is found in humans
- H2O + NAD+ + 4-acetamidobutanal => 2 H+ + NADH + 4-Acetamidobutanoate in the mitochondrion. N4-Acetylaminobutanal:NAD+ oxidoreductase (m) (EC 1.5.1.12), encoded by '(217.1) or (8659.1) or (219.1)'.
- dioxygen + H+ + NADPH + L-argininium(1+) => H2O + NADP+ + N-(omega)-Hydroxyarginine in the cytosol. L-Arginine,NADPH:oxygen oxidoreductase (N-(omega)-hydroxyarginine-forming) (EC 1.14.13.39), encoded by '(4846.1) or (4844.1) or (4842.1) or (4843.2) or (4843.1) or (4845.1)'. PMID 7545544, 7558036.
- 2 dioxygen + NADPH + 2 N-(omega)-Hydroxyarginine => 2 H2O + H+ + NADP+ + 2 L-citrulline + 2 nitrosyl in the cytosol. Nitric Oxide Synthase (NO forming) (EC 1.14.13.39), encoded by '(4846.1) or (4844.1) or (4842.1) or (4843.2) or (4843.1) or (4845.1)'. PMID 7545544, 7558036.
- NAD+ + L-proline => 2 H+ + NADH + 1-pyrroline-5-carboxylate in the cytosol. Proline oxidase  L proline  NAD (EC 1.5.1.2), encoded by '58510.1'. PMID 10192398.
- dioxygen + 2-oxoglutarate(2-) + L-proline => CO2 + trans-4-hydroxy-L-proline + succinate(2-) in the endoplasmic reticulum. L-Proline,2-oxoglutarate:oxygen oxidoreductase (4-hydroxylating) (ER) (EC 1.14.11.2), encoded by '(5033.1) and (5034.1) or (8974.1) and (5034.1)'. PMID 12714038, 2543975, 3034602.
- FAD + L-proline => H+ + FADH2 + 1-pyrroline-5-carboxylate in the cytosol. Proline dehydrogenase (EC 1.5.99.8), encoded by '58510.1'. PMID 10192398.
- Acetyl-CoA + Putrescine => H+ + CoA + N-Acetylputrescine in the cytosol. Putrescine acetyltransferase (EC 2.3.1.57), encoded by '(6303.1) or (112483.1)'. PMID 12803540.
- H2O + dioxygen + N-Acetylputrescine => hydrogen peroxide + ammonium + 4-acetamidobutanal in the cytosol. N acetylputrescine oxygen oxireductase  deaminating (EC 1.4.3.4), encoded by '(4128.1) or (4129.1)'. PMID 4156831.
- H2O + NAD+ + 4-acetamidobutanal => 2 H+ + NADH + 4-Acetamidobutanoate in the cytosol. N4 AcetylaminobutanalNAD oxidoreductase (EC 1.2.1.36), encoded by '(8854.2) or (501.1) or (216.1) or (224.1) or (8854.3) or (223.1) or (8854.1)'.
- H2O + dioxygen + Putrescine => hydrogen peroxide + ammonium + 4-Aminobutanal in the cytosol. Putrescine:oxygen oxidoreductase (deaminating) (EC 1.4.3.6), encoded by '(26.1) or (314.1) or (8639.1) or (314.2)'. PMID 9119395.

Genes: ', 8659.1, 8659.2, '262.1', '79814.1', 4128.1, 4129.1, '113451.1', '', '1610.1', '2805.1', '2806.1', '4507.1', 8854.2, 501.1, 216.1, 224.1, 8854.3, 223.1, 8854.1, 217.1, 219.1, 4846.1, 4844.1, 4842.1, 4843.2, 4843.1, 4845.1, 5831.1, 5831.2, '58510.1', '5625.1', 5033.1, 5034.1, 8974.1, 6303.1, 112483.1, 26.1, 314.1, 8639.1, 314.2

Subsystem: Arginine and Proline Metabolism